Amino sugar and nucleotide sugar metabolism in Leptospira interrogans serovar Bataviae
Subsystem of 312175.13 (emmamglass/PATHGENN), a genome-scale metabolic model of Leptospira interrogans serovar Bataviae. It holds 20 reactions and 29 genes.
The model file names no subsystems; reactions are grouped by the subsystem or pathway that their identifiers have in BiGG, VMH, KEGG or MetaCyc, so a group may be only a fragment of its pathway.
Identifiers like hhd:HBHAL_2473 are KEGG genes, often of other species, which seem to stand in for this genome's matching genes.

1. chitobiose N-acetylglucosaminohydrolase, EC 3.2.1.52
   Chitobiose + H2O ⇌ 2 N-Acetyl-beta-D-glucosamine  (cytosol)
   Genes: hhd:HBHAL_2473 or fbe:FF125_09250 or lil:LA_2561 or pgo:FSB84_05040

2. acetyl-CoA:UDP-4-amino-4,6-dideoxy-N-acetyl-beta-L-altrosamine 4-N-acetyltransferase, EC 2.3.1.-, 2.3.1.202
   Acetyl-CoA + UDP-2-acetamido-4-amino-2,4,6-trideoxy-beta-L-altrose → UDP-2,4-bis(acetamido)-2,4,6-trideoxy-beta-L-altropyranose + CoA + H+  (cytosol)
   Genes: abaw:D5400_05875 or had:CDV25_00755 or ctae:BGI42_03930

3. UDP-2,4-bis(acetamido)-2,4,6-trideoxy-beta-L-altropyranose hydrolase, EC 3.6.1.57
   UDP-2,4-bis(acetamido)-2,4,6-trideoxy-beta-L-altropyranose + H2O ⇌ 2,4-Bis(acetamido)-2,4,6-trideoxy-beta-L-altropyranose + UDP  (cytosol)
   Genes: lmay:DPV73_15865

4. phosphoenolpyruvate:2,4-bis(acetylamino)-2,4,6-trideoxy-beta-L-altropyranose transferase (phosphate-hydrolysing, 2,7-acetylamino-transfering, 2-carboxy-2-oxoethyl-forming), EC 2.5.1.97
   2,4-Bis(acetamido)-2,4,6-trideoxy-beta-L-altropyranose + H2O + Phosphoenolpyruvate → 5,7-Bis(acetylamino)-3,5,7,9-tetradeoxy-L-glycero-alpha-L-manno-2-nonulopyranosonic acid + Phosphate  (cytosol)
   Genes: tid:Thein_0449

5. CTP:pseudaminate cytidylyltransferase, EC 2.7.7.81
   CTP + 5,7-Bis(acetylamino)-3,5,7,9-tetradeoxy-L-glycero-alpha-L-manno-2-nonulopyranosonic acid → CMP-5,7-diacetamido-3,5,7,9-tetradeoxy-L-glycero-alpha-L-manno-non-2-ulopyranosonate + PPi + H+  (cytosol)
   Genes: pdj:D0907_14885

6. CDP-4-dehydro-3,6-dideoxy-D-glucose:NAD+ 3-oxydoreductase, EC 1.17.1.1
   CDP-4-dehydro-3,6-dideoxy-D-glucose + H2O + NAD ⇌ CDP-4-dehydro-6-deoxy-D-glucose + NADH + H+  (cytosol)
   Genes: ccup:BKK81_31325

7. CDP-4-dehydro-3,6-dideoxy-D-glucose:NADP+ 3-oxydoreductase, EC 1.17.1.1
   H2O + NADP + CDP-4-dehydro-3,6-dideoxy-D-glucose ⇌ NADPH + H+ + CDP-4-dehydro-6-deoxy-D-glucose  (cytosol)
   Genes: ccup:BKK81_31325

8. phosphoenolpyruvate:N-acetyl-D-mannosamine C-(1-carboxyvinyl)transferase (phosphate-hydrolysing, 2-carboxy-2-oxoethyl-forming), EC 2.5.1.56
   N-Acetyl-D-mannosamine + H2O + Phosphoenolpyruvate → 5-acetamido-3,5-dideoxy-D-glycero-beta-D-galacto-non-2-ulopyranosonate + Phosphate  (cytosol)
   Genes: smur:BWP33_01885 or hpr:PARA_02850

9. Phosphoenolpyruvate:N-Acetyl-D-Mannosamine-6-Phosphate C-(1-Carboxyvinyl)Transferase (Phosphate-Hydrolysing, 2-Carboxy-2-Oxoethyl-Forming), EC 2.5.1.56, 2.5.1.57
   N-Acetylmannosamine 6-phosphate + H2O + Phosphoenolpyruvate → N-Acetylneuraminate 9-phosphate + Phosphate  (cytosol)
   Genes: smur:BWP33_01885 or hpr:PARA_02850 or bgw:VE98_C0001G0439

10. UDP-N-acetylmuramate:NADP+ oxidoreductase, EC 1.1.1.158, 1.3.1.98
   UDP-MurNAc + NADP ⇌ NADPH + H+ + UDP-N-acetylglucosamine enolpyruvate  (cytosol)
   Genes: lic:LIC_13138

11. UDP-N-acetylmuramate:NADP+ oxidoreductase, EC 1.1.1.158, 1.3.1.98
   UDP-MurNAc + NAD ⇌ NADH + H+ + UDP-N-acetylglucosamine enolpyruvate  (cytosol)
   Genes: lic:LIC_13138

12. CDPglucose 4,6-hydro-lyase, EC 4.2.1.45
   CDP-glucose → CDP-4-dehydro-6-deoxy-D-glucose + H2O  (cytosol)
   Genes: magn:WV31_13040

13. Glucosamine-Phosphate N-Acetyltransferase, EC 2.3.1.4
   D-Glucosamine phosphate + Acetyl-CoA → N-Acetyl-D-glucosamine 6-phosphate + CoA + H+  (cytosol)
   Genes: nic:DSQ20_03005

14. Glucosamine-1-Phosphate N-Acetyltransferase, EC 2.3.1.157
   D-Glucosamine1-phosphate + Acetyl-CoA → CoA + H+ + N-Acetyl-D-glucosamine1-phosphate  (cytosol)
   Genes: plut:EI981_14185

15. Udp-N-Acetylglucosamine Diphosphorylase, EC 2.7.7.23
   N-Acetyl-D-glucosamine1-phosphate + UTP ⇌ PPi + UDP-N-acetylglucosamine  (cytosol)
   Genes: lil:LA_3823 or plut:EI981_14185

16. UDP-N-acetyl-D-glucosamine 2-epimerase, EC 5.1.3.14
   UDP-N-acetylglucosamine ⇌ UDP-N-acetyl-D-mannosamine  (cytosol)
   Genes: gka:GK3126

17. Phosphoenolpyruvate:Udp-N-Acetyl-D-Glucosamine 1-Carboxyvinyl-Transferase, EC 2.5.1.7
   Phosphoenolpyruvate + UDP-N-acetylglucosamine → UDP-N-acetylglucosamine enolpyruvate + Phosphate  (cytosol)
   Genes: lil:LA_4079 or mpli:E1742_16830

18. Udp-N-Acetylglucosamine Hydro-Lyase (Inverting; Udp-2-Acetamido-2,6-Dideoxy-Beta-L-Arabino-Hexos-4-Ulose-Forming), EC 4.2.1.115
   UDP-N-acetylglucosamine → UDP-2-acetamido-2,6-dideoxy-beta-L-arabino-4-hexulose + H2O  (cytosol)
   Genes: laj:A0128_07415 or mib:UY43_C0001G0711

19. Udp-4-Amino-4,6-Dideoxy-N-Acetyl-Beta-L-Altrosamine:2-Oxoglutarate Aminotransferase, EC 2.6.1.92
   UDP-2-acetamido-4-amino-2,4,6-trideoxy-beta-L-altrose + 2-Oxoglutarate ⇌ L-Glutamate + UDP-2-acetamido-2,6-dideoxy-beta-L-arabino-4-hexulose  (cytosol)
   Genes: tid:Thein_0446

20. rxn07474, EC 2.6.1.87, 2.6.1.92
   UDP-L-Ara4O + L-Glutamate ⇌ UDP-L-Ara4N + 2-Oxoglutarate  (cytosol)
   Genes: hpak:JT17_03390 or mgry:MSR1_39210 or ded:DHBDCA_p2675 or tig:THII_3121